A KEGG organism pathway
Organism: Catenibacterium mitsuokai (Prokaryotes > Bacteria > other Bacillota > Catenibacterium)
The steps and any description are KEGG's general ones. This genome's genes are matched to them by orthology.

[Reaction sequence 1]
(1) Glycerone phosphate <=> D-Glyceraldehyde 3-phosphate. D-Glyceraldehyde 3-phosphate <=> Glycerone phosphate (R01015, EC 5.3.1.1). Catalysed by triosephosphate isomerase (TIM): tpiA (NQ499_02865).
(2) D-Glyceraldehyde 3-phosphate <=> 3-Phospho-D-glyceroyl phosphate. D-Glyceraldehyde 3-phosphate + Orthophosphate + NAD+ <=> 3-Phospho-D-glyceroyl phosphate + NADH + H+ (R01061, EC 1.2.1.12). Catalysed by glyceraldehyde 3-phosphate dehydrogenase (phosphorylating): gap (NQ499_01835).
(3) 3-Phospho-D-glyceroyl phosphate <=> 3-Phospho-D-glycerate. ATP + 3-Phospho-D-glycerate <=> ADP + 3-Phospho-D-glyceroyl phosphate (R01512, EC 2.7.2.3). Catalysed by phosphoglycerate kinase: NQ499_02860.
(4) 3-Phospho-D-glycerate <=> 2-Phospho-D-glycerate. 2-Phospho-D-glycerate <=> 3-Phospho-D-glycerate (R01518, EC 5.4.2.12). Catalysed by 2,3-bisphosphoglycerate-independent phosphoglycerate mutase: gpmI (NQ499_02610).
(5) 2-Phospho-D-glycerate <=> Phosphoenolpyruvate. 2-Phospho-D-glycerate <=> Phosphoenolpyruvate + H2O (R00658, EC 4.2.1.11). Catalysed by enolase 1/2/3: eno (NQ499_10900).
(6) Phosphoenolpyruvate => Pyruvate. ATP + Pyruvate <=> ADP + Phosphoenolpyruvate (R00200, EC 2.7.1.40). Catalysed by pyruvate kinase: pyk (NQ499_09920).

[Reaction sequence 2]
(1) Oxaloacetate + Acetyl-CoA <=> Citrate. Citrate + CoA <=> Acetyl-CoA + H2O + Oxaloacetate (R00351, EC 2.3.3.5). Catalysed by 2-methylcitrate synthase: NQ499_08005.
(2) Citrate => Isocitrate. Citrate <=> cis-Aconitate + H2O (R01325, EC 4.2.1.3). Catalysed by aconitate hydratase A / 2-methylisocitrate dehydratase: NQ499_01760. Then: Isocitrate <=> cis-Aconitate + H2O (R01900, EC 4.2.1.3). Catalysed by aconitate hydratase A / 2-methylisocitrate dehydratase: NQ499_01760. Alternatively: Citrate <=> Isocitrate (R01324, EC 4.2.1.3). Catalysed by aconitate hydratase A / 2-methylisocitrate dehydratase: NQ499_01760.
(3) Isocitrate <=> 2-Oxoglutarate. Isocitrate + NAD+ <=> 2-Oxoglutarate + CO2 + NADH + H+ (R00709, EC 1.1.1.41). Catalysed by isocitrate dehydrogenase (NAD+): NQ499_01765.

[Reaction sequence 3]
(1) L-Serine => O-Acetyl-L-serine. L-Serine + Acetyl-CoA <=> O-Acetyl-L-serine + CoA (R00586, EC 2.3.1.30). Catalysed by serine O-acetyltransferase: cysE (NQ499_10535).
(2) O-Acetyl-L-serine + Hydrogen sulfide => L-Cysteine. O-Acetyl-L-serine + Hydrogen sulfide <=> L-Cysteine + Acetate (R00897, EC 2.5.1.47). Catalysed by cysteine synthase: cysK (NQ499_01625).

[Reaction sequence 4]
(1) Acetyl-CoA <=> Acetyl phosphate. Acetyl-CoA + Orthophosphate <=> CoA + Acetyl phosphate (R00230, EC 2.3.1.8). Catalysed by putative phosphotransacetylase: NQ499_10805.
(2) Acetyl phosphate <=> Acetate. ATP + Acetate <=> ADP + Acetyl phosphate (R00315, EC 2.7.2.1). Catalysed by acetate kinase: NQ499_04250, NQ499_08945.

[Reaction sequence 5 (genes listed for only part of it)]
(1) alpha-D-Glucose => alpha-D-Glucose 6-phosphate. Reaction R01786 or R02189 or R09085. No gene is listed for this step.
(2) alpha-D-Glucose 6-phosphate <=> D-Fructose 6-phosphate (R13199, EC 5.3.1.9). Catalysed by glucose-6-phosphate isomerase: NQ499_03805.
(3) D-Fructose 6-phosphate => D-Fructose 1,6-bisphosphate. ATP + D-Fructose 6-phosphate <=> ADP + D-Fructose 1,6-bisphosphate (R00756, EC 2.7.1.11). Catalysed by 6-phosphofructokinase 1: pfkA (NQ499_09925); ATP-dependent phosphofructokinase / diphosphate-dependent phosphofructokinase: NQ499_03690, NQ499_04630, NQ499_07630.
(4) D-Fructose 1,6-bisphosphate <=> Glycerone phosphate + D-Glyceraldehyde 3-phosphate (R01068, EC 4.1.2.13). Catalysed by fructose-bisphosphate aldolase, class II: fba (NQ499_01590).
(5) Glycerone phosphate <=> D-Glyceraldehyde 3-phosphate. Reaction R01015 (tpiA), as in step 1 of reaction sequence 1.
(6) D-Glyceraldehyde 3-phosphate <=> 3-Phospho-D-glyceroyl phosphate. Reaction R01061 (gap), as in step 2 of reaction sequence 1.
(7) 3-Phospho-D-glyceroyl phosphate <=> 3-Phospho-D-glycerate. Reaction R01512 (NQ499_02860), as in step 3 of reaction sequence 1.
(8) 3-Phospho-D-glycerate <=> 2-Phospho-D-glycerate. Reaction R01518 (gpmI), as in step 4 of reaction sequence 1.
(9) 2-Phospho-D-glycerate <=> Phosphoenolpyruvate. Reaction R00658 (eno), as in step 5 of reaction sequence 1.
(10) Phosphoenolpyruvate => Pyruvate. Reaction R00200 (pyk), as in step 6 of reaction sequence 1.

[Reaction sequence 6 (genes listed for only part of it)]
(1) CO2 + D-Ribulose 1,5-bisphosphate => 3-Phospho-D-glycerate. Reaction R00024. No gene is listed for this step.
(2) 3-Phospho-D-glycerate <=> 3-Phospho-D-glyceroyl phosphate. Reaction R01512 (NQ499_02860), as in step 3 of reaction sequence 1.
(3) 3-Phospho-D-glyceroyl phosphate <=> D-Glyceraldehyde 3-phosphate. Reaction R01061 (gap), as in step 2 of reaction sequence 1.
(4) D-Glyceraldehyde 3-phosphate <=> Glycerone phosphate. Reaction R01015 (tpiA), as in step 1 of reaction sequence 1.
(5) D-Glyceraldehyde 3-phosphate + Glycerone phosphate <=> D-Fructose 1,6-bisphosphate. Reaction R01068 (fba), as in step 4 of reaction sequence 5.
(6) D-Fructose 1,6-bisphosphate => D-Fructose 6-phosphate. Reaction R00762. No gene is listed for this step.
(7) D-Fructose 6-phosphate + D-Glyceraldehyde 3-phosphate <=> D-Erythrose 4-phosphate + D-Xylulose 5-phosphate (R01067, EC 2.2.1.1). Catalysed by transketolase: tkt (NQ499_07180), tkt (NQ499_11875).
(8) D-Erythrose 4-phosphate + Glycerone phosphate => Sedoheptulose 1,7-bisphosphate. Sedoheptulose 1,7-bisphosphate <=> Glycerone phosphate + D-Erythrose 4-phosphate (R01829, EC 4.1.2.13). Catalysed by fructose-bisphosphate aldolase, class II: fba.
(9) From the product of step 7: D-Erythrose 4-phosphate + D-Fructose 6-phosphate <=> Sedoheptulose 7-phosphate + D-Glyceraldehyde 3-phosphate. Reaction R08575. No gene is listed for this step.
(10) From the product of step 8: Sedoheptulose 1,7-bisphosphate => Sedoheptulose 7-phosphate. Reaction R01845. No gene is listed for this step.
(11) Sedoheptulose 7-phosphate + D-Glyceraldehyde 3-phosphate <=> D-Ribose 5-phosphate + D-Xylulose 5-phosphate (R01641, EC 2.2.1.1). Catalysed by transketolase: tkt.
(12) D-Ribose 5-phosphate <=> D-Ribulose 5-phosphate (R01056, EC 5.3.1.6). Catalysed by ribose 5-phosphate isomerase A: rpiA (NQ499_03975); ribose 5-phosphate isomerase B: rpiB (NQ499_13400).
(13) From the product of step 11: D-Xylulose 5-phosphate <=> D-Ribulose 5-phosphate. D-Ribulose 5-phosphate <=> D-Xylulose 5-phosphate (R01529, EC 5.1.3.1). Catalysed by ribulose-phosphate 3-epimerase: rpe (NQ499_04990).
(14) D-Ribulose 5-phosphate => D-Ribulose 1,5-bisphosphate. Reaction R01523. No gene is listed for this step.

[Reaction sequence 7 (genes listed for only part of it)]
(1) 3-Phospho-D-glycerate => 3-Phosphonooxypyruvate. 3-Phospho-D-glycerate + NAD+ <=> 3-Phosphonooxypyruvate + NADH + H+ (R01513, EC 1.1.1.95). Catalysed by D-3-phosphoglycerate dehydrogenase / 2-oxoglutarate reductase: NQ499_12820.
(2) 3-Phosphonooxypyruvate => O-Phospho-L-serine. O-Phospho-L-serine + 2-Oxoglutarate <=> 3-Phosphonooxypyruvate + L-Glutamate (R04173, EC 2.6.1.52). Catalysed by phosphoserine aminotransferase: serC (NQ499_12825).
(3) O-Phospho-L-serine => L-Serine. Reaction R00582. No gene is listed for this step.

[Further reactions]
- Acetyl-CoA => Malonyl-CoA. ATP + Acetyl-CoA + HCO3- <=> ADP + Orthophosphate + Malonyl-CoA (R00742, EC 6.4.1.2). Catalysed by acetyl-CoA carboxylase, biotin carboxylase subunit: NQ499_02080; acetyl-CoA carboxylase carboxyl transferase subunit alpha: NQ499_02070; acetyl-CoA carboxylase carboxyl transferase subunit beta: accD (NQ499_02075); acetyl-CoA carboxylase biotin carboxyl carrier protein: accB (NQ499_02085).
- Fumarate <=> (S)-Malate. (S)-Malate <=> Fumarate + H2O (R01082, EC 4.2.1.2). Catalysed by fumarate hydratase subunit alpha: NQ499_10830; fumarate hydratase subunit beta: NQ499_10825.
- Acetyl-CoA <=> Pyruvate. 2 Reduced ferredoxin + Acetyl-CoA + CO2 + 2 H+ <=> 2 Oxidized ferredoxin + Pyruvate + CoA (R01196, EC 1.2.7.1). Catalysed by pyruvate-ferredoxin/flavodoxin oxidoreductase: nifJ (NQ499_03705).
- Acetyl-CoA <=> Pyruvate. Pyruvate + CoA + Oxidized flavodoxin <=> Acetyl-CoA + CO2 + Reduced flavodoxin (R10866, EC 1.2.8.1). Catalysed by pyruvate-ferredoxin/flavodoxin oxidoreductase: nifJ.
- Pyruvate => Phosphoenolpyruvate. ATP + Pyruvate + Orthophosphate <=> AMP + Phosphoenolpyruvate + Diphosphate (R00206, EC 2.7.9.1). Catalysed by pyruvate, orthophosphate dikinase: ppdK (NQ499_05085).
- Glycine => L-Serine. 5,10-Methylenetetrahydrofolate + Glycine + H2O <=> Tetrahydrofolate + L-Serine (R00945, EC 2.1.2.1). Catalysed by glycine hydroxymethyltransferase: NQ499_13395.
- (S)-Malate <=> Pyruvate. (S)-Malate + NAD+ <=> Pyruvate + CO2 + NADH + H+ (R00214, EC 1.1.1.38). Catalysed by malate dehydrogenase (oxaloacetate-decarboxylating): NQ499_04885.
- Formate + Tetrahydrofolate => 10-Formyltetrahydrofolate. Tetrahydrofolate + Formate + ATP <=> ADP + Orthophosphate + 10-Formyltetrahydrofolate (R00943, EC 6.3.4.3). Catalysed by formate--tetrahydrofolate ligase: NQ499_09610.
- 10-Formyltetrahydrofolate => 5,10-Methenyltetrahydrofolate. 5,10-Methenyltetrahydrofolate + H2O <=> 10-Formyltetrahydrofolate + H+ (R01655, EC 3.5.4.9). Catalysed by methylenetetrahydrofolate dehydrogenase (NADP+) / methenyltetrahydrofolate cyclohydrolase: NQ499_12345; methenyltetrahydrofolate cyclohydrolase: NQ499_12340.
- 5,10-Methenyltetrahydrofolate => 5,10-Methylenetetrahydrofolate. 5,10-Methylenetetrahydrofolate + NADP+ <=> 5,10-Methenyltetrahydrofolate + NADPH (R01220, EC 1.5.1.5). Catalysed by methylenetetrahydrofolate dehydrogenase (NADP+) / methenyltetrahydrofolate cyclohydrolase: NQ499_12345.
- 5,10-Methylenetetrahydrofolate => 5-Methyltetrahydrofolate. 5-Methyltetrahydrofolate + NAD+ <=> 5,10-Methylenetetrahydrofolate + NADH + H+ (R07168, EC 1.5.1.54). Catalysed by methylenetetrahydrofolate reductase (NADH): metF (NQ499_12130).
- Oxaloacetate => Phosphoenolpyruvate. ATP + Oxaloacetate <=> ADP + Phosphoenolpyruvate + CO2 (R00341, EC 4.1.1.49). Catalysed by phosphoenolpyruvate carboxykinase (ATP): pckA (NQ499_05460).
- D-Ribose 5-phosphate <=> 5-Phospho-alpha-D-ribose 1-diphosphate. ATP + D-Ribose 5-phosphate <=> AMP + 5-Phospho-alpha-D-ribose 1-diphosphate (R01049, EC 2.7.6.1). Catalysed by ribose-phosphate pyrophosphokinase: NQ499_13080.
- (Z)-But-2-ene-1,2,3-tricarboxylate <=> (2S,3R)-3-Hydroxybutane-1,2,3-tricarboxylate. (2S,3R)-3-Hydroxybutane-1,2,3-tricarboxylate <=> (Z)-But-2-ene-1,2,3-tricarboxylate + H2O (R04425, EC 4.2.1.99). Catalysed by aconitate hydratase A / 2-methylisocitrate dehydratase: NQ499_01760.
- (S)-3-Hydroxybutanoyl-CoA <=> Acetoacetyl-CoA. (S)-3-Hydroxybutanoyl-CoA + NADP+ <=> Acetoacetyl-CoA + NADPH + H+ (R01976, EC 1.1.1.157). Catalysed by 3-hydroxybutyryl-CoA dehydrogenase: NQ499_03800.
- alpha-D-Glucose 6-phosphate <=> beta-D-Fructose 6-phosphate (R02740, EC 5.3.1.9). Catalysed by glucose-6-phosphate isomerase: NQ499_03805.
- L-Serine => Ammonia + Pyruvate. L-Serine <=> Pyruvate + Ammonia (R00220, EC 4.3.1.17, 4.3.1.19). Catalysed by L-serine dehydratase: NQ499_10630; threonine dehydratase: ilvA (NQ499_00685), ilvA (NQ499_00690).

The pathway described above: Carbon metabolism - Catenibacterium mitsuokai
KEGG pathway cmit01200
Class: Pathway map

[Modules complete in this genome]
- Cysteine biosynthesis, serine => cysteine (M00021)
- Citrate cycle, first carbon oxidation, oxaloacetate => 2-oxoglutarate (M00010)
- Glycolysis, core module involving three-carbon compounds (M00002)
- PRPP biosynthesis, ribose-5P => PRPP (M00005)
- Phosphate acetyltransferase-acetate kinase pathway, acetyl-CoA => acetate (M00579)
- Pyruvate oxidation, pyruvate => acetyl-CoA (M00307)
